Cardiolipin Biosynthesis CL(10:0/15:0/18:1(11Z)/27:0) (SMP0004045, PW004843)

Organism: Saccharomyces cerevisiae
Category: Metabolite Pathway / Metabolic

Reactions and transport:
1. Hydrogen Ion + Glycerone phosphate + NADPH => NADP + Glycerol 3-phosphate
2. (2E)-Hexadecenoyl-CoA + Glycerol 3-phosphate => Coenzyme A + 1-palmitoylglycerol 3-phosphate; catalysed by Glycerol-3-phosphate O-acyltransferase (GPT2, SCT1)
3. Palmityl-CoA + 1-palmitoylglycerol 3-phosphate => Coenzyme A + PA(10:0/15:0); catalysed by oleoyl-CoA: lysophosphatidate acyltransferase (LOA1, ALE1, TGL4, SLC1, TGL5)
4. Transport: PA(10:0/15:0) [Endoplasmic Reticulum] => PA(10:0/15:0) [Mitochondrial Outer Membrane]; transporter: ERMES COMPLEX (MMM1, MDM12, MDM10, MDM34)
5. Transport: PA(10:0/15:0) [Mitochondrial Outer Membrane] => PA(10:0/15:0) [Inner Membrane]; transporter: Ups1/Mdm35p heterodimer (UPS1, MDM35)
6. PA(10:0/15:0) + Cytidine triphosphate + Hydrogen Ion => CDP-DG(10:0/15:0) + Pyrophosphate; catalysed by Phosphatidate cytidylyltransferase (CDS1, TAM41); EC 2.7.7.41
7. CDP-DG(10:0/15:0) + Glycerol 3-phosphate => Cytidine monophosphate + PGP(16:0/16:0) + Hydrogen Ion; catalysed by CDP-diacylglycerol--glycerol-3-phosphate 3-phosphatidyltransferase (PGS1); EC 2.7.8.5
8. Water + PGP(16:0/16:0) => PG(16:0/16:0) + Phosphate; catalysed by Phosphatidylglycerophosphatase GEP4, mitochondrial (GEP4); EC 3.1.3.27
9. PG(16:0/16:0) + CDP-DG(18:1(11Z)/27:0) => Cytidine monophosphate + CL(10:0/15:0/18:1(11Z)/27:0) + Hydrogen Ion; catalysed by Cardiolipin synthase (CMP-forming) (CRD1); EC 2.7.8.41
10. CL(10:0/15:0/18:1(11Z)/27:0) => CL(10:0/15:0/18:1(11Z)/27:0) (the change is not specified)
11. CL(10:0/15:0/18:1(11Z)/27:0) => 1-MLCL(0:0/16:0/16:0/16:0); catalysed by lipase Cldp1 (CENPK1137D_3078)
12. 1-MLCL(0:0/16:0/16:0/16:0) => 2-MLCL(16:0/16:0/16:0/0:0)
13. 2-MLCL(16:0/16:0/16:0/0:0) => 2-MLCL(16:0/16:0/16:0/0:0) (the change is not specified)
14. 2-MLCL(16:0/16:0/16:0/0:0) => CL(10:0/15:0/18:1(11Z)/27:0); catalysed by transacylase Taz1p (CENPK1137D_1833)

Proteins:
Glycerol-3-phosphate O-acyltransferase 2 (GPT2, P36148); Glycerol-3-phosphate O-acyltransferase 1 (SCT1, P32784); acyl-CoA:lyso-phospholipid acyltransferase (ALE1, Q08548); Probable 1-acyl-sn-glycerol-3-phosphate acyltransferase (SLC1, P33333); Lipase 4 (TGL4, P36165); Lysophosphatidic acid:oleoyl-CoA acyltransferase 1 (LOA1, Q06508); Lipase 5 (TGL5, Q12043); CDP-diacylglycerol--glycerol-3-phosphate 3-phosphatidyltransferase (PGS1, P25578); Phosphatidate cytidylyltransferase, mitochondrial (TAM41, P53230); Phosphatidylglycerophosphatase GEP4, mitochondrial (GEP4, P38812); Protein UPS1, mitochondrial (UPS1, Q05776); Mitochondrial distribution and morphology protein 34 (MDM34, P53083); Phosphatidate cytidylyltransferase (CDS1, P38221); Mitochondrial distribution and morphology protein 35 (MDM35, O60200); Maintenance of mitochondrial morphology protein 1 (MMM1, P41800); Mitochondrial distribution and morphology protein 10 (MDM10, P18409); Mitochondrial distribution and morphology protein 12 (MDM12, Q92328); Cardiolipin synthase (CMP-forming) (CRD1, Q07560); lipase Cldp1 (CENPK1137D_3078, N1P9W4); transacylase Taz1p (CENPK1137D_1833, N1NWI7)

Metabolites:
(2E)-Hexadecenoyl-CoA; 1-MLCL(0:0/16:0/16:0/16:0); 1-palmitoylglycerol 3-phosphate; 2-MLCL(16:0/16:0/16:0/0:0); CDP-DG(10:0/15:0); CDP-DG(18:1(11Z)/27:0); CL(10:0/15:0/18:1(11Z)/27:0); Coenzyme A; Cytidine monophosphate; Cytidine triphosphate; Glycerol 3-phosphate; Glycerone phosphate; Hydrogen Ion; NADP; NADPH; PA(10:0/15:0); PG(16:0/16:0); PGP(16:0/16:0); Palmityl-CoA; Phosphate; Pyrophosphate; Water

Summary:
The biosynthesis of cardiolipin (CL) begins in the endoplasmic reticulum. Glycerone phosphate interacts with an NADPH resulting in the release of NADP and glycerol 3-phosphate. Glycerol 3-phosphate reacts with glycerol-3-phosphate O-acyltransferase resulting in the release of 1-acyl-sn-glycerol 3-phosphate (lysophosphatidic acid or LysoPA). The resulting compound reacts with an acyl-CoA via lysophosphatidate acyltransferase, resulting in the release of a phosphatidic acid (PA or 1,2-diacyl-sn-glycerol 3-phosphate). Phosphatidic acid is transported to the mitochondrial outer membrane. Once in, it gets transported into the mitochondrial inner membrane. The phosphatidic acid reacts with cytidine triphosphate through a phosphatidate cytidyltransferase resulting in the release of a CDP-diacylglycerol (CDP-DG). The resulting compound reacts with a glycerol 3-phosphate through a CDP-diacylglycerol-glycerol-3-phosphate 3-phosphatidyltransferase resulting in the release of cytidine monophosphate and phosphatidylglycerophosphate (PGP). PGP reacts with phosphatidylglycerophosphatase GEP4 resulting in the release of phosphatidylglycerol (PG). PG reacts with a CDP-DG through a cardiolipin synthase resulting in the release of CL and cytidine monophosphate. Cardiolipin remodelling begins with the removal of an acyl chain to form 1-monolysocardiolipin (1-MLCL) via the lipase Cld1p. This is followed by the enzyme Taz1p transferring an acyl chain from a phospholipid (e.g. phosphatidylcholine) to reform cardiolipin.

References:
PMID 8196651, PMID 7961476, PMID 15210723, PMID 7476212, PMID 8789261, PMID 9169874, PMID 11544256, PMID 8196765, PMID 24374639, PMID 7608137, PMID 1332308, PMID 8972579, PMID 8203164